Peptidoglycan biosynthesis in Staphylococcus epidermidis (strain ATCC 35984 / RP62A)
Subsystem of Path2Models BMID000000141204, a genome-scale metabolic model of Staphylococcus epidermidis (strain ATCC 35984 / RP62A). It holds 18 reactions and 25 genes.
The model assigns no subsystems; reactions are grouped by the KEGG pathway of their KEGG reaction, so a group may be only a fragment of its pathway. Arrows are two-way because the pipeline did not curate directions.

reaction | equation | compartment | EC | gene rule | PMID
UDP-N-acetylmuramoyl-L-alanyl-D-glutamyl-meso-2,6-diaminoheptanedioate:D-alanyl-D-alanine ligase(ADP-forming) | H(+) + UDP-N-acetylmuramoyl-L-alanyl-D-glutamyl-6-carboxy-L-lysyl-D-alanyl-D-alanine + ADP + phosphate <=> UDP-N-acetylmuramoyl-L-alanyl-D-gamma-glutamyl-meso-2,6-diaminoheptanedioate(4-) + ATP + D-alanyl-D-alanine | intracellular | 6.3.2.10, 6.3.2.15 | SERP1689 or MetaCyc_GJJB_1758_MONOMER | -
D-alanine:D-alanine ligase (ADP-forming) | H(+) + D-alanyl-D-alanine + ADP + phosphate <=> 2 D-alanine zwitterion + ATP | intracellular | 6.3.2.4 | SERP1690 or MetaCyc_GJJB_1759_MONOMER | -
UDP-N-acetylmuramoyl-L-alanyl-D-glutamyl-L-lysine:alanyl-D-alanine ligase (ADP-forming) | H(+) + ADP + UDP-N-acetyl-alpha-D-muramoyl-L-alanyl-gamma-D-glutamyl-L-lysyl-D-alanyl-D-alanine + phosphate <=> ATP + D-alanyl-D-alanine + UDP-N-acetylmuramoyl-L-alanyl-D-gamma-glutamyl-L-lysine(3-) | intracellular | 6.3.2.10 | SERP1689 | -
UDP-N-acetylmuramoyl-L-alanyl-D-glutamate:L-lysine gamma-ligase (ADP-forming) | H(+) + ADP + UDP-N-acetylmuramoyl-L-alanyl-D-gamma-glutamyl-L-lysine(3-) + phosphate <=> ATP + L-lysinium(1+) + UDP-N-acetylmuramoyl-L-alanyl-D-glutamate(4-) | intracellular | 6.3.2.7 | SERP0607 or MetaCyc_GJJB_630_MONOMER | -
UDP-N-acetylmuramoyl-L-alanine:D-glutamate ligase(ADP-forming) | H(+) + ADP + phosphate + UDP-N-acetylmuramoyl-L-alanyl-D-glutamate(4-) <=> UDP-N-acetylmuramoyl-L-alaninate(3-) + ATP + D-glutamate | intracellular | 6.3.2.9 | SERP0748 or MetaCyc_GJJB_774_MONOMER | -
UDP-N-acetylmuramate:L-alanine ligase (ADP-forming) | H(+) + UDP-N-acetylmuramoyl-L-alaninate(3-) + ADP + phosphate <=> ATP + L-alanine zwitterion + UDP-N-acetyl-alpha-D-muramate | intracellular | 6.3.2.8 | SERP1300 or MetaCyc_GJJB_1327_MONOMER | -
UDP-N-acetylmuramate:NADP+ oxidoreductase | H(+) + NADH(2-) + UDP-N-acetyl-3-O-(1-carboxylatovinyl)-alpha-D-glucosamine <=> UDP-N-acetyl-alpha-D-muramate + NAD(+) | intracellular | 1.1.1.158 | SERP0405 | -
UDP-N-acetylmuramate:NADP+ oxidoreductase | H(+) + UDP-N-acetyl-3-O-(1-carboxylatovinyl)-alpha-D-glucosamine + NADPH <=> NADP(+) + UDP-N-acetyl-alpha-D-muramate | intracellular | 1.1.1.158 | SERP0405 or MetaCyc_GJJB_425_MONOMER | -
UDP-N-acetylmuramoyl-L-alanyl-D-glutamate:(L)-meso-2,6-diaminoheptanedioate gamma-ligase (ADP-forming) | H(+) + UDP-N-acetylmuramoyl-L-alanyl-D-gamma-glutamyl-meso-2,6-diaminoheptanedioate(4-) + ADP + phosphate <=> ATP + meso-2,6-diaminopimelic acid dizwitterion + UDP-N-acetylmuramoyl-L-alanyl-D-glutamate(4-) | intracellular | 6.3.2.13 | MetaCyc_GJJB_630_MONOMER | -
undecaprenyl-diphosphate phosphohydrolase | H2O + Undecaprenyl diphosphate <=> H(+) + ditrans,octacis-undecaprenyl phosphate + phosphate | intracellular | 3.6.1.27 | SERP0339 or MetaCyc_GJJB_359_MONOMER | -
UDPMurAc(oyl-L-Ala-D-gamma-Glu-L-Lys-D-Ala-D-Ala):undecaprenyl-phosphate phospho-N-acetylmuramoyl-pentapeptide-transferase | undecaprenyldiphosphonato-N-acetylmuramoyl-L-alanyl-D-gamma-glutamyl-L-lysyl-D-alanyl-D-alanine + UMP(2-) <=> UDP-N-acetyl-alpha-D-muramoyl-L-alanyl-gamma-D-glutamyl-L-lysyl-D-alanyl-D-alanine + ditrans,octacis-undecaprenyl phosphate | intracellular | 2.7.8.13 | SERP0747 | -
UDP-N-acetylmuramoyl-L-alanyl-gamma-D-glutamyl-meso-2,6-diaminopimeloyl-D-alanyl-D-alanine:undecaprenyl-phosphate phospho-N-acetylmuramoyl-pentapeptide-transferase | UDP-N-acetylmuramoyl-L-alanyl-D-glutamyl-6-carboxy-L-lysyl-D-alanyl-D-alanine + ditrans,octacis-undecaprenyl phosphate <=> N-acetylmuramoyl-L-alanyl-D-glutamyl-meso-2,6-diaminopimelyl-D-alanyl-D-alanine-diphosphoundecaprenol + UMP(2-) | intracellular | 2.7.8.13 | SERP0747 or MetaCyc_GJJB_773_MONOMER | -
UDP-N-acetyl-D-glucosamine:undecaprenyl-diphospho-N-acetylmuramoyl-L-alanyl-gamma-D-glutamyl-meso-2,6-diaminopimeloyl-D-alanyl-D-alanine 4-beta-N-acetylglucosaminlytransferase | H(+) + N-acetylmuramoyl-L-alanyl-D-glutamyl-meso-2,6-diaminopimelyl-D-alanyl-D-alanine-diphosphoundecaprenyl-N-acetylglucosamine + UDP <=> N-acetylmuramoyl-L-alanyl-D-glutamyl-meso-2,6-diaminopimelyl-D-alanyl-D-alanine-diphosphoundecaprenol + UDP-N-acetyl-alpha-D-glucosamine(2-) | intracellular | 2.4.1.227 | SERP0993 or MetaCyc_GJJB_1019_MONOMER | -
Phosphoenolpyruvate:UDP-N-acetyl-D-glucosamine 1-carboxyvinyl-transferase | UDP-N-acetyl-alpha-D-glucosamine(2-) + phosphoenolpyruvate <=> UDP-N-acetyl-3-O-(1-carboxylatovinyl)-alpha-D-glucosamine + phosphate | intracellular | 2.5.1.7 | SERP1706 or SERP1731 or MetaCyc_GJJB_1775_MONOMER or MetaCyc_GJJB_1800_MONOMER | -
UDP-N-acetyl-D-glucosamine:N-acetyl-alpha-D-muramyl(oyl-L-Ala-gamma-D-Glu-L-Lys-D-Ala-D-Ala)-diphosphoundecaprenol 4-beta-N-acetylglucosaminlytransferase | H(+) + undecaprenyldiphosphonato-N-acetyl-(N-acetylglucosaminyl)muramoyl-L-alanyl-gamma-D-glutamyl-L-lysyl-D-alanyl-D-alanine + UDP <=> undecaprenyldiphosphonato-N-acetylmuramoyl-L-alanyl-D-gamma-glutamyl-L-lysyl-D-alanyl-D-alanine + UDP-N-acetyl-alpha-D-glucosamine(2-) | intracellular | 2.4.1.227 | SERP0993 or MetaCyc_GJJB_1019_MONOMER | -
glycyl-tRNA:undecaprenyl-diphospho-N-acetylmuramoyl-(N-acetylglucosamine)-L-alanyl-D-isoglutaminyl-L-lysyl-D-alanyl-D-alanine N6-glycyltransferase | undecaprenyldiphospho-N-acetyl-(N-acetylglucosaminyl)muramoyl-L-alanyl-D-isoglutaminyl-L-lysyl-D-alanyl-D-alanine + glycyl-tRNA(Gly) <=> undecaprenyldiphospho-N-acetyl-(N-acetylglucosaminyl)muramoyl-L-alanyl-D-isoglutaminyl-(glycyl)-L-lysyl-D-alanyl-D-alanine + tRNA(Gly) | intracellular | 2.3.2.16 | SERP1844 | -
glycyl-tRNA:undecaprenyl-diphospho-N-acetylmuramoyl-(N-acetylglucosamine)-L-alanyl-D-isoglutaminyl-L-lysyl-(glycyl)-D-alanyl-D-alanine glycyltransferase | undecaprenyldiphospho-N-acetyl-(N-acetylglucosaminyl)muramoyl-L-alanyl-D-isoglutaminyl-(glycyl)-L-lysyl-D-alanyl-D-alanine + 2 glycyl-tRNA(Gly) <=> undecaprenyldiphospho-N-acetyl-(N-acetylglucosaminyl)muramoyl-L-alanyl-D-isoglutaminyl-(glycyl)3-L-lysyl-D-alanyl-D-alanine + 2 tRNA(Gly) | intracellular | 2.3.2.17 | SERP0946 | -
glycyl-tRNA:undecaprenyl-diphospho-N-acetylmuramoyl-(N-acetylglucosamine)-L-alanyl-D-isoglutaminyl-L-lysyl-(glycyl)3-D-alanyl-D-alanine glycyltransferase | undecaprenyldiphospho-N-acetyl-(N-acetylglucosaminyl)muramoyl-L-alanyl-D-isoglutaminyl-(glycyl)3-L-lysyl-D-alanyl-D-alanine + 2 glycyl-tRNA(Gly) <=> undecaprenyldiphospho-N-acetyl-(N-acetylglucosaminyl)muramoyl-L-alanyl-D-isoglutaminyl-(glycyl)5-L-lysyl-D-alanyl-D-alanine + 2 tRNA(Gly) | intracellular | 2.3.2.18 | SERP0947 | -